Organism: Bos taurus
Category: Metabolite Pathway / Metabolic
Propagated by homology from SMP0032554

## Summary
A triglyceride (TG, triacylglycerol, TAG, or triacylglyceride) is an ester derived from glycerol and three fatty acids. Triglycerides are the main constituents of body fat in humans and other animals, as well as vegetable fat. They are also present in the blood to enable the bidirectional transference of adipose fat and blood glucose from the liver, and are a major component of human skin oils. (Wikipedia) De novo biosynthesis of triglycerides is also known as the phosphatidic acid pathway, and it is mainly associated with the liver and adipose tissue. All membrane-localized enzymes are coloured dark green in the image. First, dihydroxyacetone phosphate (or glycerone phosphate) from glycolysis is used by the cytosolic enzyme glycerol-3-phosphate dehydrogenase [NAD(+)] to synthesize sn-glycerol 3-phosphate. Second, the mitochondrial outer membrane enzyme glycerol-3-phosphate acyltransferase esterifies an acyl-group to the sn-1 position of sn-glycerol 3-phosphate to form 1-acyl-sn-glycerol 3-phosphate (lysophosphatidic acid or LPA). The next three steps are localized to the endoplasmic reticulum membrane. The enzyme 1-acyl-sn-glycerol-3-phosphate acyltransferase converts LPA into phosphatidic acid (1,2-diacyl-sn-glycerol 3-phosphate) by esterifying an acyl-group to the sn-2 position of the glycerol backbone. Next, magnesium-dependent phosphatidate phosphatase catalyzes the conversion of phosphatidic acid into diacylglycerol. Last, the enzyme diacylglycerol O-acyltransferase synthesizes triacylglycerol from diacylglycerol and a fatty acyl-CoA.

## Reactions among these elements
1. Dihydroxyacetone phosphate + NADH => Glycerol 3-phosphate + NAD; catalyst: Glycerol-3-phosphate dehydrogenase [NAD(+)], cytoplasmic (GPD1)
2. Myristoleoyl-CoA + Glycerol 3-phosphate => Coenzyme A + LysoPA(14:1(9Z)/0:0); catalyst: Glycerol-3-phosphate acyltransferase (GNPAT)
3. LysoPA(14:1(9Z)/0:0) + Eicosadienoyl-CoA => Coenzyme A + PA(14:1(9Z)/20:2(11Z,14Z)); catalyst: 1-Acyl-sn-glycerol-3-phosphate acyltransferase (AGPAT1)
4. PA(14:1(9Z)/20:2(11Z,14Z)) + Water => DG(14:1(9Z)/20:2(11Z,14Z)/0:0) + Phosphate; catalyst: Phosphatidate phosphatase
5. DG(14:1(9Z)/20:2(11Z,14Z)/0:0) + Oleoyl-CoA => TG(14:1(9Z)/20:2(11Z,14Z)/18:1(9Z)) + Coenzyme A; catalyst: Diacylglycerol O-acyltransferase

## Proteins
Glycerol-3-phosphate dehydrogenase [NAD(+)], cytoplasmic (GPD1, Q5EA88)

## Metabolites
Coenzyme A; DG(14:1(9Z)/20:2(11Z,14Z)/0:0); Dihydroxyacetone phosphate; Eicosadienoyl-CoA; Glycerol 3-phosphate; Hydrogen Ion; LysoPA(14:1(9Z)/0:0); Myristoleoyl-CoA; NAD; NADH; Oleoyl-CoA; PA(14:1(9Z)/20:2(11Z,14Z)); Phosphate; TG(14:1(9Z)/20:2(11Z,14Z)/18:1(9Z)); Water

## References
PMID 16305752, PMID 16276094, PMID 11860120, PMID 19393038, PMID 11827942, PMID 12077321

Pathway: De Novo Triacylglycerol Biosynthesis TG(14:1(9Z)/20:2(11Z,14Z)/18:1(9Z)) (SMP0159149, PW160818)